De Novo Triacylglycerol Biosynthesis TG(20:0/20:2(11Z,14Z)/18:3(6Z,9Z,12Z)) (SMP0159714)

Organism: Bos taurus
Category: Metabolite Pathway / Metabolic
Propagated by homology from SMP0033803

Description:
A triglyceride (TG, triacylglycerol, TAG, or triacylglyceride) is an ester derived from glycerol and three fatty acids. Triglycerides are the main constituents of body fat in humans and other animals, as well as vegetable fat. They are also present in the blood to enable the bidirectional transference of adipose fat and blood glucose from the liver, and are a major component of human skin oils. (Wikipedia) De novo biosynthesis of triglycerides is also known as the phosphatidic acid pathway, and it is mainly associated with the liver and adipose tissue. All membrane-localized enzymes are coloured dark green in the image. First, dihydroxyacetone phosphate (or glycerone phosphate) from glycolysis is used by the cytosolic enzyme glycerol-3-phosphate dehydrogenase [NAD(+)] to synthesize sn-glycerol 3-phosphate. Second, the mitochondrial outer membrane enzyme glycerol-3-phosphate acyltransferase esterifies an acyl-group to the sn-1 position of sn-glycerol 3-phosphate to form 1-acyl-sn-glycerol 3-phosphate (lysophosphatidic acid or LPA). The next three steps are localized to the endoplasmic reticulum membrane. The enzyme 1-acyl-sn-glycerol-3-phosphate acyltransferase converts LPA into phosphatidic acid (1,2-diacyl-sn-glycerol 3-phosphate) by esterifying an acyl-group to the sn-2 position of the glycerol backbone. Next, magnesium-dependent phosphatidate phosphatase catalyzes the conversion of phosphatidic acid into diacylglycerol. Last, the enzyme diacylglycerol O-acyltransferase synthesizes triacylglycerol from diacylglycerol and a fatty acyl-CoA.

Reactions among these elements:
1. Dihydroxyacetone phosphate + NADH => Glycerol 3-phosphate + NAD; catalysed by Glycerol-3-phosphate dehydrogenase [NAD(+)], cytoplasmic (GPD1)
2. Eicosanoyl-CoA + Glycerol 3-phosphate => Coenzyme A + LysoPA(20:0/0:0); catalysed by Glycerol-3-phosphate acyltransferase (GNPAT)
3. LysoPA(20:0/0:0) + Eicosadienoyl-CoA => Coenzyme A + PA(20:0/20:2(11Z,14Z)); catalysed by 1-Acyl-sn-glycerol-3-phosphate acyltransferase (AGPAT1)
4. PA(20:0/20:2(11Z,14Z)) + Water => DG(20:0/20:2(11Z,14Z)/0:0) + Phosphate; catalysed by Phosphatidate phosphatase
5. DG(20:0/20:2(11Z,14Z)/0:0) + γ-Linolenoyl-CoA => TG(20:0/20:2(11Z,14Z)/18:3(6Z,9Z,12Z)) + Coenzyme A; catalysed by Diacylglycerol O-acyltransferase

Proteins:
Glycerol-3-phosphate dehydrogenase [NAD(+)], cytoplasmic (GPD1, Q5EA88)

Metabolites:
Coenzyme A; DG(20:0/20:2(11Z,14Z)/0:0); Dihydroxyacetone phosphate; Eicosadienoyl-CoA; Eicosanoyl-CoA; Glycerol 3-phosphate; Hydrogen Ion; LysoPA(20:0/0:0); NAD; NADH; PA(20:0/20:2(11Z,14Z)); Phosphate; TG(20:0/20:2(11Z,14Z)/18:3(6Z,9Z,12Z)); Water; γ-Linolenoyl-CoA

References:
PMID 16305752, PMID 16276094, PMID 11860120, PMID 19393038, PMID 11827942, PMID 12077321